Exchange and demand reactions in Treponema pallidum subsp. pertenue
Subsystem of 168.12 (emmamglass/Bacterial_Pathogens_GENRE_Database), a genome-scale metabolic model of Treponema pallidum subsp. pertenue. It holds 46 reactions.

Boundary reactions, extracellular, both ways: hexacosanoate; 3MOP; Mn2+; Episterol; TPP; Na+; 3-Methyl-2-oxobutanoate; Dethiobiotin; FADH2; K+; Fe2+; L-Histidine; Sulfite; Cl-; Phosphatidylethanolamine; Ca2+; Co3+; Deoxyinosine; L-met-L-ala; Mg; H2O; H+; methymenaquinol 7; L-Alanine; L-Arginine; L-Asparagine; L-Aspartate; L-Cysteine; L-Glutamine; L-Glutamate; Glycine; L-Isoleucine; L-Leucine; L-Lysine; L-Methionine; L-Phenylalanine; L-Proline; L-Serine; L-Threonine; L-Tryptophan; L-Tyrosine; L-Valine; D-Glucose; Co2+; Campesterol.
Boundary reactions, cytosol, leaves the system: Biomass.